Cholesterol biosynthesis 2 in Homo sapiens
Subsystem of blankName (saracardoso/Metabolic_Models), a genome-scale metabolic model of Homo sapiens. It holds 4 reactions and 3 genes.

1. MAR01533, EC 1.3.1.72
   5alpha-cholesta-7,24-dien-3beta-ol + H+ + NADPH => lathosterol + NADP+  (cytosol)
   Genes: DHCR24
   Evidence: PMID 7946524
   KEGG R05703; MetaNetX MNXR109773, MNXR96690

2. MAR01557, EC 1.14.21.6
   H+ + lathosterol + NADH + O2 => 2 H2O + NAD+ + provitamin D3  (cytosol)
   Genes: SC5D
   Evidence: PMID 11731337, 7946524
   KEGG R07215; MetaNetX MNXR101245, MNXR110903

3. MAR01565, EC 1.3.1.21
   H+ + NADPH + provitamin D3 => cholesterol + NADP+  (cytosol)
   Genes: DHCR7
   Evidence: PMID 15670717, 7946524, 9465114
   KEGG R01456; MetaNetX MNXR107004, MNXR97384

4. MAR01558, EC 1.14.21.6
   H+ + lathosterol + NADPH + O2 => 2 H2O + NADP+ + provitamin D3  (cytosol)
   Genes: SC5D
   Evidence: PMID 11731337, 7946524
   KEGG R07215; MetaNetX MNXR101245, MNXR110903 Closed in the default model.